AGORA2 Streptococcus mutans UA159: Sphingolipid metabolism
Organism: Streptococcus mutans UA159
3 reactions and 2 genes.

reaction | equation | compartment | EC | gene rule | PMID
N-Acetyl-D-galactosaminyl-(N-acetylneuraminyl)-D-galactosyl-D-glucosylceramide Hydrolase | N-Acetyl-D-galactosaminyl-1,4-beta-N-acetylneuraminyl-2,3-alpha-D- galactosyl-1,4-beta-D-glucosylceramide + H2O <-> N-acetylneuraminate + GA2 | cytosol | - | SMU_985 or NP_721380.1 | -
(N-Acetylneuraminyl)-D-galactosyl-D-glucosylceramide hydrolase | beta-D-Galactosyl-1,4-beta-D-glucosylceramide + N-acetylneuraminate <-> alpha-N-acetylneuraminosyl-(2->3)-beta-D-galactosyl-(1->4)-beta-D-glucosylceramide(1-) + H2O | cytosol | - | NP_721380.1 or SMU_985 | -
Sialidase, Cytosol (Neu2) | N-acetylneuraminosyl-D-galactosyl-N-acetyl-D-galactosaminyl-(N-acetylneuraminosyl)-D-galactosyl-D-glucosylceramide dianion + H2O -> N-acetylneuraminate + ganglioside GM1 | cytosol | - | NP_721380.1 or SMU_985 | -